Phosphatidylcholine Biosynthesis PC(22:5(4Z,7Z,10Z,13Z,16Z)/24:1(15Z)) (SMP0070406, PW071422)

Organism: Mus musculus
Category: Metabolite Pathway / Metabolic
Propagated by homology from PW015810

Reactions:
1. PS(22:5(4Z,7Z,10Z,13Z,16Z)/24:1(15Z)) => PE(22:5(4Z,7Z,10Z,13Z,16Z)/24:1(15Z)) + Carbon dioxide; catalyst: Phosphatidylserine decarboxylase proenzyme, mitochondrial (Pisd)
2. Transport: PE(22:5(4Z,7Z,10Z,13Z,16Z)/24:1(15Z)) [Endoplasmic Reticulum Membrane] => PE(22:5(4Z,7Z,10Z,13Z,16Z)/24:1(15Z)) [Mitochondrial membrane]
3. Transport: PE(22:5(4Z,7Z,10Z,13Z,16Z)/24:1(15Z)) [Mitochondrial Inner Membrane] => PE(22:5(4Z,7Z,10Z,13Z,16Z)/24:1(15Z)) [Mitochondrial membrane]
4. PE(22:5(4Z,7Z,10Z,13Z,16Z)/24:1(15Z)) + S-Adenosylmethionine => S-Adenosylhomocysteine + PE-NMe(22:5(4Z,7Z,10Z,13Z,16Z)/24:1(15Z)); catalyst: Phosphatidylethanolamine N-methyltransferase (Pemt)
5. PE-NMe(22:5(4Z,7Z,10Z,13Z,16Z)/24:1(15Z)) + S-Adenosylmethionine => S-Adenosylhomocysteine + PE-NMe2(22:5(4Z,7Z,10Z,13Z,16Z)/24:1(15Z)); catalyst: Phosphatidylethanolamine N-methyltransferase (Pemt); EC 2.1.1.71
6. PE-NMe2(22:5(4Z,7Z,10Z,13Z,16Z)/24:1(15Z)) + S-Adenosylmethionine => S-Adenosylhomocysteine + PC(22:5(4Z,7Z,10Z,13Z,16Z)/24:1(15Z)); catalyst: Phosphatidylethanolamine N-methyltransferase (Pemt); EC 2.1.1.71
7. Transport: PC(22:5(4Z,7Z,10Z,13Z,16Z)/24:1(15Z)) [Endoplasmic Reticulum Membrane] => PC(22:5(4Z,7Z,10Z,13Z,16Z)/24:1(15Z)) [Mitochondrial membrane]
8. Ethanolamine + Adenosine triphosphate => Adenosine diphosphate + Hydrogen Ion + O-Phosphoethanolamine; catalyst: Choline kinase alpha (Chka); EC 2.7.1.82
9. Cytidine triphosphate + O-Phosphoethanolamine => CDP-Ethanolamine + Pyrophosphate; catalyst: Ethanolamine-phosphate cytidylyltransferase (Pcyt2); EC 2.7.7.14
10. DG(22:5(4Z,7Z,10Z,13Z,16Z)/24:1(15Z)/0:0) + CDP-Ethanolamine => Cytidine monophosphate + PE(22:5(4Z,7Z,10Z,13Z,16Z)/24:1(15Z)); catalyst: Choline/ethanolaminephosphotransferase 1 (Cept1)
11. Choline + Adenosine triphosphate => Adenosine diphosphate + Phosphorylcholine; catalyst: Choline kinase alpha (Chka)
12. Cytidine triphosphate + Phosphorylcholine => CDP-Choline + Pyrophosphate; catalyst: Choline-phosphate cytidylyltransferase A (Pcyt1a); EC 2.7.7.15
13. DG(22:5(4Z,7Z,10Z,13Z,16Z)/24:1(15Z)/0:0) + CDP-Choline => Cytidine monophosphate + PC(22:5(4Z,7Z,10Z,13Z,16Z)/24:1(15Z)) + Hydrogen Ion; catalyst: Choline/ethanolaminephosphotransferase 1 (Cept1)

Proteins:
Choline-phosphate cytidylyltransferase A (Pcyt1a, P49586); Ethanolamine-phosphate cytidylyltransferase (Pcyt2, Q922E4); Choline kinase alpha (Chka, O54804); Choline/ethanolaminephosphotransferase 1 (Cept1, Q8BGS7); Phosphatidylethanolamine N-methyltransferase (Pemt, Q61907); Phosphatidylserine decarboxylase proenzyme, mitochondrial (Pisd, Q8BSF4)

Metabolites:
Adenosine diphosphate; Adenosine triphosphate; CDP-Choline; CDP-Ethanolamine; Carbon dioxide; Choline; Cytidine monophosphate; Cytidine triphosphate; DG(22:5(4Z,7Z,10Z,13Z,16Z)/24:1(15Z)/0:0); Ethanolamine; Hydrogen Ion; O-Phosphoethanolamine; PC(22:5(4Z,7Z,10Z,13Z,16Z)/24:1(15Z)); PE(22:5(4Z,7Z,10Z,13Z,16Z)/24:1(15Z)); PE-NMe(22:5(4Z,7Z,10Z,13Z,16Z)/24:1(15Z)); PE-NMe2(22:5(4Z,7Z,10Z,13Z,16Z)/24:1(15Z)); PS(22:5(4Z,7Z,10Z,13Z,16Z)/24:1(15Z)); Phosphorylcholine; Pyrophosphate; S-Adenosylhomocysteine; S-Adenosylmethionine

Summary:
Phosphatidylcholines (PC) are a class of phospholipids that incorporate a phosphocholine headgroup into a diacylglycerol backbone. They are the most abundant phospholipid in eukaryotic cell membranes and has both structural and signalling roles. In eukaryotes, there exist two phosphatidylcholine biosynthesis pathways: the Kennedy pathway and the methylation pathway. The Kennedy pathway begins with the direct phosphorylation of free choline into phosphocholine followed by conversion into CDP-choline and subsequently phosphatidylcholine. It is the major synthesis route in animals. The methylation pathway involves the 3 successive methylations of phosphatidylethanolamine to form phosphatidylcholine. The first reaction of the Kennedy pathway involves the cytosol-localized enzyme choline/ethanolamine kinase catalyzing the conversion of choline into phosphocholine. Second, choline-phosphate cytidylyltransferase, localized to the endoplasmic reticulum membrane, catalyzes the conversion of phosphocholine to CDP-choline. Last, choline/ethanolaminephosphotransferase catalyzes phosphatidylcholine biosynthesis from CDP-choline. It requires either magnesium or manganese ions as cofactors. A parallel Kennedy pathway forms phosphatidylethanolamine from ethanolamine - the only difference being a different enzyme, ethanolamine-phosphate cytidylyltransferase, catalyzing the second step. Phosphatidylethanolamine is also synthesized from phosphatidylserine in the mitochondrial membrane by phosphatidylserine decarboxylase. Phosphatidylethanolamine funnels into the methylation pathway in which phosphatidylethanolamine N-methyltransferase (PEMT) then catalyzes three sequential N-methylation steps to convert phosphatidylethanolamine to phosphatidylcholine. PEMT uses S-adenosyl-L-methionine as a methyl donor.

References:
PMID 15489334, PMID 21183079, PMID 19468303, PMID 15161093, PMID 12693553